Pathway: Phosphotransferase system (PTS) - Klebsiella pneumoniae 30684/NJST258_2
KEGG pathway kps02060
Organism: Klebsiella pneumoniae 30684/NJST258_2 (Prokaryotes > Bacteria > Enterobacteria > Klebsiella)
Derived from the reference map by orthology, which does not show that the pathway is active here.
Class: Environmental Information Processing > Membrane transport

The phosphoenolpyruvate (PEP)-dependent phosphotransferase system (PTS) is a major mechanism used by bacteria for uptake of carbohydrates, particularly hexoses, hexitols, and disaccharides, where the source of energy is from PEP. The PTS consists of two general components, enzyme I (EI) and histidine phosphocarrier protein (HPr), and of membrane-bound sugar specific permeases (enzymes II). Each enzyme II (EII) complex consists of one or two hydrophobic integral membrane domains (domains C and D) and two hydrophilic domains (domains A and B). EII complexes may exist as distinct proteins or as a single multidomain protein. The PTS catalyzes the uptake of carbohydrates and their conversion into their respective phosphoesters during transport. There are four successive phosphoryl transfers in the PTS. Initial autophosphorylation of EI, using PEP as a substrate, is followed by transfer of the phosphoryl group from EI to HPr. EIIA catalyzes the self-phosphoryl transfer from HPr after which the phosphoryl group is transferred to histidine or cysteine residues of EIIB. The sugar is transported through the membrane-bound EIIC and is phosphorylated by the appropriate sugar-specific EIIB.

[Interactions and regulation (reference wiring, genes placed by orthology)]
  KPNJ2_01545 [ptsI] activates KPNJ2_00644 [ptsH]/KPNJ2_01546 [ptsH] by phosphorylation.
  KPNJ2_00644 [ptsH]/KPNJ2_01546 [ptsH] activates the complex of KPNJ2_01544 [crr] + KPNJ2_03418 [ptsG], KPNJ2_03869 [nagE], the complex of KPNJ2_02979 [malX] + KPNJ2_01544 [crr], KPNJ2_04118 [scrA], KPNJ2_01748 [bglF], the complex of KPNJ2_01220 [ascF] + KPNJ2_01544 [crr], the complex of KPNJ2_04918 [treB] + KPNJ2_01544 [crr], the complex of KPNJ2_00069 [murP] + KPNJ2_01544 [crr], the complex of KPNJ2_01197 [celB] group (KPNJ2_01197 [celB], KPNJ2_01199 [celB], KPNJ2_01024 [celB], KPNJ2_04920 [celB], KPNJ2_03268 [celB], KPNJ2_04732 [celB], KPNJ2_00055 [celB]) + KPNJ2_00427 [celA] group (KPNJ2_00427 [celA], KPNJ2_01198 [celA], KPNJ2_04922 [celA], KPNJ2_03270 [celA], KPNJ2_00056 [celA]) + KPNJ2_00426 [celC] group (KPNJ2_00426 [celC], KPNJ2_01196 [celC], KPNJ2_03267 [celC], KPNJ2_00054 [celC]), KPNJ2_02777 [cmtB]/KPNJ2_00177 [mtlA], the complex of KPNJ2_02055 [manZ] + KPNJ2_02056 [manY] + KPNJ2_04056 [manXa]/KPNJ2_02057 [manX], the complex of KPNJ2_05188 [sorM] + KPNJ2_05187 [sorA] + KPNJ2_05186 [sorB] + KPNJ2_05185 [sorF], the complex of KPNJ2_01233 [srlE] + KPNJ2_01232 [srlB] + KPNJ2_01234 [srlA], the complex of KPNJ2_00641 [gatB] + KPNJ2_00640 [gatC]/KPNJ2_04411 [gatC] + KPNJ2_00642 [gatA], the complex of KPNJ2_04297 [ulaA] group (KPNJ2_04297 [ulaA], KPNJ2_04989 [ulaA], KPNJ2_02704 [ulaA], KPNJ2_05359 [ulaA]) + KPNJ2_04295 [ulaC] group (KPNJ2_04295 [ulaC], KPNJ2_04987 [ulaC], KPNJ2_02702 [ulaC], KPNJ2_05356 [ulaC]) + KPNJ2_04296 [ulaB] group (KPNJ2_04296 [ulaB], KPNJ2_04988 [ulaB], KPNJ2_02703 [ulaB], KPNJ2_05360 [ulaB]) and the complex of KPNJ2_04059 [gfrD]/KPNJ2_04749 [gfrD] + KPNJ2_04750 [gfrC]/KPNJ2_04058 [gfrC] + KPNJ2_04751 [gfrB]/KPNJ2_04057 [gfrB] + KPNJ2_04752 [gfrA] by phosphorylation.
  The complex of KPNJ2_01544 [crr] + KPNJ2_03418 [ptsG] is linked to D-Glucose 6-phosphate (relation type not given).
  The complex of KPNJ2_02055 [manZ] + KPNJ2_02056 [manY] + KPNJ2_04056 [manXa]/KPNJ2_02057 [manX] is linked to D-Mannose 6-phosphate (relation type not given).
  KPNJ2_03869 [nagE] is linked to N-Acetyl-D-glucosamine 6-phosphate (relation type not given).
  The complex of KPNJ2_02979 [malX] + KPNJ2_01544 [crr] is linked to Maltose 6'-phosphate/D-Glucose 6-phosphate (relation type not given).
  The complex of KPNJ2_04059 [gfrD]/KPNJ2_04749 [gfrD] + KPNJ2_04750 [gfrC]/KPNJ2_04058 [gfrC] + KPNJ2_04751 [gfrB]/KPNJ2_04057 [gfrB] + KPNJ2_04752 [gfrA] is linked to Fructoselysine 6-phosphate/Glucoselysine-6-phosphate (relation type not given).
  The complex of KPNJ2_05188 [sorM] + KPNJ2_05187 [sorA] + KPNJ2_05186 [sorB] + KPNJ2_05185 [sorF] is linked to Sorbose 1-phosphate (relation type not given).
  KPNJ2_01748 [bglF] is linked to Arbutin 6-phosphate/Salicin 6-phosphate (relation type not given).
  KPNJ2_04118 [scrA] is linked to Sucrose 6-phosphate (relation type not given).
  The complex of KPNJ2_01220 [ascF] + KPNJ2_01544 [crr] is linked to Arbutin 6-phosphate/Salicin 6-phosphate/6-Phospho-beta-D-glucosyl-(1,4)-D-glucose (relation type not given).
  The complex of KPNJ2_00069 [murP] + KPNJ2_01544 [crr] is linked to N-Acetylmuramic acid 6-phosphate (relation type not given).
  The complex of KPNJ2_04918 [treB] + KPNJ2_01544 [crr] is linked to alpha,alpha'-Trehalose 6-phosphate (relation type not given).
  The complex of KPNJ2_00641 [gatB] + KPNJ2_00640 [gatC]/KPNJ2_04411 [gatC] + KPNJ2_00642 [gatA] is linked to Galactitol 1-phosphate (relation type not given).
  The complex of KPNJ2_01233 [srlE] + KPNJ2_01232 [srlB] + KPNJ2_01234 [srlA] is linked to Sorbitol 6-phosphate (relation type not given).
  KPNJ2_02777 [cmtB]/KPNJ2_00177 [mtlA] is linked to D-Mannitol 1-phosphate (relation type not given).
  The complex of KPNJ2_04297 [ulaA] group + KPNJ2_04295 [ulaC] group + KPNJ2_04296 [ulaB] group is linked to L-Ascorbate 6-phosphate (relation type not given).
  The complex of KPNJ2_01197 [celB] group + KPNJ2_00427 [celA] group + KPNJ2_00426 [celC] group is linked to N,N'-Diacetylchitobiose 6'-phosphate/6-Phospho-beta-D-glucosyl-(1,4)-D-glucose (relation type not given).
  KPNJ2_01545 [ptsI] activates KPNJ2_01723 [fruB]/KPNJ2_00644 [ptsH]/KPNJ2_01546 [ptsH] by phosphorylation.
  KPNJ2_01723 [fruB]/KPNJ2_00644 [ptsH]/KPNJ2_01546 [ptsH] activates KPNJ2_02709 [fruA] group (KPNJ2_02709 [fruA], KPNJ2_00645 [fruA], KPNJ2_01725 [fruA], KPNJ2_02708 [fruAb], KPNJ2_02706 [fruB]) by phosphorylation.
  D-Glucose is linked to the complex of KPNJ2_01544 [crr] + KPNJ2_03418 [ptsG] (relation type not given).
  D-Mannose is linked to the complex of KPNJ2_02055 [manZ] + KPNJ2_02056 [manY] + KPNJ2_04056 [manXa]/KPNJ2_02057 [manX] (relation type not given).
  KPNJ2_01724 [fruK] is linked to beta-D-Fructose 1,6-bisphosphate (relation type not given).
  N-Acetyl-D-glucosamine is linked to KPNJ2_03869 [nagE] (relation type not given).
  Maltose/D-Glucose is linked to the complex of KPNJ2_02979 [malX] + KPNJ2_01544 [crr] (relation type not given).
  Sorbose is linked to the complex of KPNJ2_05188 [sorM] + KPNJ2_05187 [sorA] + KPNJ2_05186 [sorB] + KPNJ2_05185 [sorF] (relation type not given).
  Fructoselysine/Glucoselysine is linked to the complex of KPNJ2_04059 [gfrD]/KPNJ2_04749 [gfrD] + KPNJ2_04750 [gfrC]/KPNJ2_04058 [gfrC] + KPNJ2_04751 [gfrB]/KPNJ2_04057 [gfrB] + KPNJ2_04752 [gfrA] (relation type not given).
  KPNJ2_01037 [ptsP] activates KPNJ2_00573 [ptsO] by phosphorylation.
  KPNJ2_00573 [ptsO] activates KPNJ2_00575 [ptsN] by phosphorylation.
  Sucrose is linked to KPNJ2_04118 [scrA] (relation type not given).
  Arbutin/Salicin is linked to KPNJ2_01748 [bglF] (relation type not given).
  Arbutin/Salicin/Cellobiose is linked to the complex of KPNJ2_01220 [ascF] + KPNJ2_01544 [crr] (relation type not given).
  Nitrogen is linked to KPNJ2_00575 [ptsN] (relation type not given).
  alpha,alpha-Trehalose is linked to the complex of KPNJ2_04918 [treB] + KPNJ2_01544 [crr] (relation type not given).
  N-Acetylmuramate is linked to the complex of KPNJ2_00069 [murP] + KPNJ2_01544 [crr] (relation type not given).
  D-Sorbitol is linked to the complex of KPNJ2_01233 [srlE] + KPNJ2_01232 [srlB] + KPNJ2_01234 [srlA] (relation type not given).
  Galactitol is linked to the complex of KPNJ2_00641 [gatB] + KPNJ2_00640 [gatC]/KPNJ2_04411 [gatC] + KPNJ2_00642 [gatA] (relation type not given).
  Mannitol is linked to KPNJ2_02777 [cmtB]/KPNJ2_00177 [mtlA] (relation type not given).
  Ascorbate is linked to the complex of KPNJ2_04297 [ulaA] group + KPNJ2_04295 [ulaC] group + KPNJ2_04296 [ulaB] group (relation type not given).
  Cellobiose/Chitobiose is linked to the complex of KPNJ2_01197 [celB] group + KPNJ2_00427 [celA] group + KPNJ2_00426 [celC] group (relation type not given).

[Genes]
  KPNJ2_01545: Phosphoenolpyruvate-protein phosphotransferase [K08483; EC 2.7.3.9]
  KPNJ2_00644: PTS system, fructose-specific IIA/FPr component [K02784]
  KPNJ2_01546: Phosphocarrier protein HPr [K02784]
  KPNJ2_01544: PTS system, glucose-specific IIA component [K02777; EC 2.7.1.-]
  KPNJ2_03418: PTS system, glucose-specific IIBC component [K02779; EC 2.7.1.199]
  KPNJ2_03869: Pts system, n-acetylglucosamine-specific iiabc component [K02804; EC 2.7.1.193]
  KPNJ2_02979: hypothetical protein [K02791; EC 2.7.1.199, 2.7.1.208]
  KPNJ2_04118: PTS system, sucrose-specific IIBC component [K02810; EC 2.7.1.211]
  KPNJ2_01748: Pts system, beta-glucoside-specific iiabc component [K02757; EC 2.7.1.-]
  KPNJ2_01220: Pts system, arbutin-, cellobiose-, and salicin-specific iiabc component [K02753; EC 2.7.1.-]
  KPNJ2_00020: PTS system, glucosyl-fructose-specific IIBC subunit [K02750; EC 2.7.1.208, 2.7.1.-]
  KPNJ2_00099: PTS system, maltose and glucose-specific IIBC component [K02750; EC 2.7.1.208, 2.7.1.-]
  KPNJ2_02773: PTS system, maltose and glucose-specific IIBC component [K02750; EC 2.7.1.208, 2.7.1.-]
  KPNJ2_04918: PTS system, trehalose-specific IIBC component [K02819; EC 2.7.1.201]
  KPNJ2_00069: PTS system, sucrose-specific IIBC component [K11192; EC 2.7.1.192]
  KPNJ2_02777: PTS system, fructose-specific IIA/FPr component [K02798; EC 2.7.1.197]
  KPNJ2_00177: PTS system, mannitol-specific IIBC component [K02800; EC 2.7.1.197]
  KPNJ2_00426: PTS system, diacetylchitobiose-specific IIA component [K02759; EC 2.7.1.196, 2.7.1.205]
  KPNJ2_01196: PTS system, diacetylchitobiose-specific IIA component [K02759; EC 2.7.1.196, 2.7.1.205]
  KPNJ2_03267: PTS system, diacetylchitobiose-specific IIA component [K02759; EC 2.7.1.196, 2.7.1.205]
  KPNJ2_00054: PTS system, diacetylchitobiose-specific IIA component [K02759; EC 2.7.1.196, 2.7.1.205]
  KPNJ2_00427: PTS system, cellobiose-specific IIB component [K02760; EC 2.7.1.196, 2.7.1.205]
  KPNJ2_01198: PTS system, cellobiose-specific IIB component [K02760; EC 2.7.1.196, 2.7.1.205]
  KPNJ2_04922: PTS system, cellobiose-specific IIB component [K02760; EC 2.7.1.196, 2.7.1.205]
  KPNJ2_03270: PTS system, diacetylchitobiose-specific IIB component [K02760; EC 2.7.1.196, 2.7.1.205]
  KPNJ2_00056: PTS system, cellobiose-specific IIB component [K02760; EC 2.7.1.196, 2.7.1.205]
  KPNJ2_01197: hypothetical protein [K02761]
  KPNJ2_01199: PTS system, cellobiose-specific IIC component [K02761]
  KPNJ2_01024: PTS system, cellobiose-specific IIC component [K02761]
  KPNJ2_04920: hypothetical protein [K02761]
  KPNJ2_03268: hypothetical protein [K02761]
  KPNJ2_04732: PTS system, cellobiose-specific IIC component [K02761]
  KPNJ2_00055: PTS system, cellobiose-specific IIC component [K02761]
  KPNJ2_04056: Pts system, mannose-specific iiab component [K02793; EC 2.7.1.191]
  KPNJ2_02057: PTS system, mannose-specific IIAB component [K02794; EC 2.7.1.191]
  KPNJ2_02056: PTS system, mannose-specific IIC component [K02795]
  KPNJ2_02055: PTS system, mannose-specific IID component [K02796]
  KPNJ2_04752: PTS system, mannose/fructose family IIA component [K19506; EC 2.7.1.-]
  KPNJ2_04751: Pts system, mannose-specific iiab component [K19507; EC 2.7.1.-]
  KPNJ2_04057: Pts system, mannose-specific iiab component [K19507; EC 2.7.1.-]
  KPNJ2_04750: PTS system, mannose-specific IIC component [K19508]
  KPNJ2_04058: PTS system, mannose-specific IIC component [K19508]
  KPNJ2_04059: PTS system, mannose-specific IID component [K19509]
  KPNJ2_04749: PTS system, mannose-specific IID component [K19509]
  KPNJ2_05185: PTS system, sorbose-specific IIA component [K02812; EC 2.7.1.206]
  KPNJ2_05186: PTS system, sorbose-specific IIB component [K02813; EC 2.7.1.206]
  KPNJ2_05187: PTS system, sorbose-specific IIC component [K02814]
  KPNJ2_05188: PTS system, sorbose-specific IID component [K02815]
  KPNJ2_01232: PTS system, glucitol/sorbitol-specific IIA component [K02781; EC 2.7.1.198]
  KPNJ2_01233: PTS system, glucitol/sorbitol-specific IIBC component [K02782; EC 2.7.1.198]
  KPNJ2_01234: PTS system, glucitol/sorbitol-specific IIC2 component [K02783]
  KPNJ2_00642: PTS system, galactitol-specific IIA component [K02773; EC 2.7.1.200]
  KPNJ2_00641: PTS system, galactitol-specific IIB component [K02774; EC 2.7.1.200]
  KPNJ2_00640: PTS system, galactitol-specific IIC component [K02775]
  KPNJ2_04411: PTS system, galactitol-specific IIC component [K02775]
  KPNJ2_04295: hypothetical protein [K02821; EC 2.7.1.194]
  KPNJ2_04987: hypothetical protein [K02821; EC 2.7.1.194]
  KPNJ2_02702: hypothetical protein [K02821; EC 2.7.1.194]
  KPNJ2_05356: hypothetical protein [K02821; EC 2.7.1.194]
  KPNJ2_04296: Pts system, iib component [K02822; EC 2.7.1.194]
  KPNJ2_04988: PTS system, L-ascorbate specific IIB component ulaB [K02822; EC 2.7.1.194]
  KPNJ2_02703: Pts system, iib component [K02822; EC 2.7.1.194]
  KPNJ2_05360: Pts system, iib component [K02822; EC 2.7.1.194]
  KPNJ2_04297: PTS system, L-ascorbate specific IIC component ulaA [K03475]
  KPNJ2_04989: PTS system, L-ascorbate specific IIC component ulaA [K03475]
  KPNJ2_02704: PTS system, L-ascorbate specific IIC component ulaA [K03475]
  KPNJ2_05359: PTS system, L-ascorbate specific IIC component ulaA [K03475]
  KPNJ2_01723: PTS system, fructose-specific IIA/FPr component [K11183; EC 2.7.1.202]
  KPNJ2_02709: PTS system, fructose-like enzyme IIC component [K02770; EC 2.7.1.202]
  KPNJ2_00645: PTS system, fructose-specific IIBC component [K02770; EC 2.7.1.202]
  KPNJ2_01725: PTS system, fructose-specific IIBC component [K02770; EC 2.7.1.202]
  KPNJ2_02708: PTS system, fructose-like IIB component [K02769; EC 2.7.1.202]
  KPNJ2_02706: Pts system, fructose-like-1 iia component [K02768; EC 2.7.1.202]
  KPNJ2_01724: 1-phosphofructokinase [K00882; EC 2.7.1.56]
  KPNJ2_01037: Phosphoenolpyruvate-protein phosphotransferase [K08484; EC 2.7.3.9]
  KPNJ2_00573: Phosphocarrier protein NPr [K08485]
  KPNJ2_00575: Nitrogen regulatory IIA protein [K02806; EC 2.7.1.-]
